AGORA2 Clostridium jeddahense JCD: Exchange/demand reaction
Organism: Clostridium jeddahense JCD
126 reactions and 113 genes.

reaction | equation | compartment | EC | gene rule | PMID
DM_atp_c_: Demand for ATP, Cytosolic | ATP + H2O -> ADP + H+ + phosphate | cytosol | - | - | -
dreplication: DNA replication | -> DNA replication | cytosol | - | TY09_RS02485 and TY09_RS09965 and unknown gene and TY09_RS02425 and TY09_RS15835 and TY09_RS09130 and (TY09_RS15055 or TY09_RS12030 or TY09_RS13010) and TY09_RS09080 and TY09_RS04665 and (TY09_RS04710 or TY09_RS09110) and TY09_RS03695 and TY09_RS03670 and TY09_RS13575 and unknown gene and TY09_RS09085 and (TY09_RS06180 or TY09_RS17675 or TY09_RS05170) and unknown gene and TY09_RS04705 and TY09_RS07970 and unknown gene and TY09_RS02420 and (TY09_RS16160 or TY09_RS08745) and TY09_RS10270 | -
pbiosynthesis: Protein biosynthesis | -> Protein biosynthesis | cytosol | - | (TY09_RS05805 or TY09_RS04140) and TY09_RS04860 and TY09_RS05640 and TY09_RS04875 and TY09_RS07440 and TY09_RS04885 and TY09_RS03715 and TY09_RS07515 and TY09_RS04865 and TY09_RS04545 and TY09_RS04835 and unknown genes and TY09_RS04735 and TY09_RS03710 and TY09_RS07990 and TY09_RS04840 and TY09_RS04830 and TY09_RS04905 and TY09_RS13825 and TY09_RS16530 and TY09_RS05825 and TY09_RS12035 and (TY09_RS12090 or TY09_RS05955) and TY09_RS07445 and TY09_RS02495 and TY09_RS04785 and TY09_RS02875 and TY09_RS13820 and TY09_RS04915 and TY09_RS04845 and TY09_RS11550 and TY09_RS00190 and TY09_RS04790 and TY09_RS12025 and TY09_RS04795 and TY09_RS02330 and TY09_RS03635 and (TY09_RS09245 or TY09_RS17420) and TY09_RS02655 and TY09_RS14210 and TY09_RS02980 and TY09_RS09250 and TY09_RS04920 and TY09_RS16945 and TY09_RS04900 and TY09_RS07435 and TY09_RS12375 and TY09_RS04895 and TY09_RS04855 and TY09_RS05780 and TY09_RS04825 and TY09_RS04770 and TY09_RS05835 and TY09_RS02970 and TY09_RS04880 and (TY09_RS04135 or TY09_RS04850) and TY09_RS04870 and TY09_RS08795 and TY09_RS06195 and TY09_RS10205 and TY09_RS04890 and TY09_RS06935 and TY09_RS09075 and TY09_RS02395 and TY09_RS04725 and TY09_RS17825 and TY09_RS04820 and TY09_RS16850 and (TY09_RS10185 or TY09_RS04780) and TY09_RS15125 and TY09_RS06930 and TY09_RS00195 and TY09_RS05830 and unknown gene and TY09_RS14050 and TY09_RS04910 | -
rtranscription: RNA transcription | -> RNA transcription | cytosol | - | TY09_RS03680 and TY09_RS09070 and TY09_RS06175 and TY09_RS04775 and unknown gene and TY09_RS00205 and TY09_RS13705 and TY09_RS07500 and unknown genes and TY09_RS15660 and TY09_RS00200 | -
Boundary reactions, cytosol, leaves the system: 4-Hydroxy-benzyl alcohol; 5-deoxyribose; Biotin.
Boundary reactions, cytosol, both ways: 4,5-dihydroxy-2,3-pentanedione; Produced biomass; Peptidoglycan polymer (n-1 subunits).
Boundary reactions, extracellular space, both ways: 1,2-Diacyl-sn-glycerol (dioctadecanoyl, n-C18:0); meso-2,6-Diaminoheptanedioate; 2-Dehydro-3-deoxy-D-gluconate; (3,4-dihydroxyphenyl)acetate; 3-Hydroxyphenylacetate; 4-Aminobutanoate; L-cysteate(1-); Acetate; Acetaldehyde; Adenosylcobalamin; L-alanyl-L-aspartate; L-alanyl-L-glutamine; L-alanyl-L-glutamate; L-alanylglycine; L-alanyl-L-histidine; L-alanyl-L-leucine; L-alanyl-L-threonine; L-arabinose; Arsenobetaine; L-aspartate; Biotin; butanesulfonate; calcium(2+); Cob(I)alamin; Cob(II)alamin; Cadmium; L-cysteinylglycine; Chloride; Carbon dioxide; Co2+; crotonobetaine; Cu2+; 2-deoxy-D-ribose; ethanesulfonate; Ethanol; Fe2+; Fe3+; Ferrichrome; Folate; Formate; Fumarate; gamma-butyrobetaine; D-glucose; L-glutamine; L-glutamate; Glycine; Glycyl-L-asparagine; Glycyl-L-aspartate; glycine betaine; Glycerol; Glycerol 3-phosphate; Gly-Cys; Glycyl-L-glutamine; Glycyl-L-glutamate; Glycylleucine; Glycyl-L-methionine; Glycylphenylalanine; Glycylproline; Glycyl-L-tyrosine; proton; Water; hexanesulfonate; Hg2+; Hypoxanthine; L-isoleucine; Indole; Isethionic acid; potassium; D-lactate; L-lactate; L-leucine; L-lysine; L-malate; Maltose; Maltohexaose; maltotriose; D-Methionine; L-methionine; L-methionyl-L-alanine; L-methionine-R-sulfoxide; L-Methionine Sulfoxide; magnesium; Mn2+; 3-(n-Morpholino)Propanesulfonic Acid; Menaquinone 7; methanesulfonate; Sodium; Nicotinate; Ammonium; Nitrate; O2; Lead; L-phenylalanine; Protoheme; hydrogenphosphate; (R)-Pantothenate; Diphosphate; L-proline; Putrescine; D-ribose; Riboflavin; L-serine; Siroheme; sulfate; Spermidine; Succinate; sulfoacetate; Taurine; Thiamin; Thymidine; L-tryptophan; L-tyrosine; uracil; L-valine; aldehydo-D-xylose; Zinc.

Genes: TY09_RS02485, TY09_RS09965, TY09_RS02425, TY09_RS15835, TY09_RS09130, TY09_RS15055, TY09_RS12030, TY09_RS13010, TY09_RS09080, TY09_RS04665, TY09_RS04710, TY09_RS09110, TY09_RS03695, TY09_RS03670, TY09_RS13575, TY09_RS09085, TY09_RS06180, TY09_RS17675, TY09_RS05170, TY09_RS04705, TY09_RS07970, TY09_RS02420, TY09_RS16160, TY09_RS08745, TY09_RS10270, TY09_RS05805, TY09_RS04140, TY09_RS04860, TY09_RS05640, TY09_RS04875, TY09_RS07440, TY09_RS04885, TY09_RS03715, TY09_RS07515, TY09_RS04865, TY09_RS04545, TY09_RS04835, TY09_RS04735, TY09_RS03710, TY09_RS07990, TY09_RS04840, TY09_RS04830, TY09_RS04905, TY09_RS13825, TY09_RS16530, TY09_RS05825, TY09_RS12035, TY09_RS12090, TY09_RS05955, TY09_RS07445, TY09_RS02495, TY09_RS04785, TY09_RS02875, TY09_RS13820, TY09_RS04915, TY09_RS04845, TY09_RS11550, TY09_RS00190, TY09_RS04790, TY09_RS12025, TY09_RS04795, TY09_RS02330, TY09_RS03635, TY09_RS09245, TY09_RS17420, TY09_RS02655, TY09_RS14210, TY09_RS02980, TY09_RS09250, TY09_RS04920, TY09_RS16945, TY09_RS04900, TY09_RS07435, TY09_RS12375, TY09_RS04895, TY09_RS04855, TY09_RS05780, TY09_RS04825, TY09_RS04770, TY09_RS05835, TY09_RS02970, TY09_RS04880, TY09_RS04135, TY09_RS04850, TY09_RS04870, TY09_RS08795, TY09_RS06195, TY09_RS10205, TY09_RS04890, TY09_RS06935, TY09_RS09075, TY09_RS02395, TY09_RS04725, TY09_RS17825, TY09_RS04820, TY09_RS16850, TY09_RS10185, TY09_RS04780, TY09_RS15125, TY09_RS06930, TY09_RS00195, TY09_RS05830, TY09_RS14050, TY09_RS04910, TY09_RS03680, TY09_RS09070, TY09_RS06175, TY09_RS04775, TY09_RS00205, TY09_RS13705, TY09_RS07500, TY09_RS15660, TY09_RS00200